Fatty acid elongation in Staphylococcus epidermidis (strain ATCC 12228)
Subsystem of Path2Models BMID000000141692, a genome-scale metabolic model of Staphylococcus epidermidis (strain ATCC 12228). It holds 1 reaction and 2 genes.
The model assigns no subsystems; reactions are grouped by the KEGG pathway of their KEGG reaction, so a group may be only a fragment of its pathway. Arrows are two-way because the pipeline did not curate directions.

1. butanoyl-CoA:acetyl-CoA C-butanoyltransferase (MNXR343_i), EC 2.3.1.155, 2.3.1.16, 2.3.1.9
   CoA + 3-oxohexanoyl-CoA <-> acetyl-CoA(4-) + butanoyl-CoA  (intracellular)
   Genes: SE0346 or SE2384